One subsystem of Lactobacillus agilis strain UMNLA1 (Tjmoutinho/Lactobacillus), a genome-scale metabolic model of Ligilactobacillus agilis: 11 reactions and 10 genes.
The model file names no subsystems; reactions are grouped by the subsystem or pathway that their identifiers have in BiGG, VMH, KEGG or MetaCyc, so a group may be only a fragment of its pathway.

reaction | equation | compartment | EC | gene rule | PMID
Methylthioadenosine methylthioribohydrolase | H2O + 5-Methylthioadenosine ⇌ Adenine + 5-Methylthio-D-ribose | cytosol | 3.2.2.16, 3.2.2.9 | 1601_._19_._peg_._291 and 1601_._19_._peg_._291 | -
S-Adenosyl-L-homocysteine homocysteinylribohydrolase | H2O + S-Adenosyl-homocysteine ⇌ Adenine + S-Ribosylhomocysteine | cytosol | 3.2.2.9 | 1601_._19_._peg_._291 and 1601_._19_._peg_._291 | -
O3-acetyl-L-serine:hydrogen-sulfide 2-amino-2-carboxyethyltransferase | H2S + O-Acetyl-L-serine → Acetate + L-Cysteine | cytosol | 2.5.1.47, 2.5.1.65 | 1601_._19_._peg_._1536 | -
Acetyl-CoA:L-homoserine O-acetyltransferase | Acetyl-CoA + L-Homoserine → CoA + O-Acetyl-L-homoserine | cytosol | 2.3.1.31 | 1601_._19_._peg_._633 | -
O-acetyl-L-homoserine acetate-lyase (L-homocysteine forming) | H2S2O3 + O-Acetyl-L-homoserine + trdrd → Acetate + H+ + Sulfite + Homocysteine + trdox | cytosol | - | 1601_._19_._peg_._1704 | -
S-Adenosyl-L-methionine:L-homocysteine S-methyltransferase | S-Adenosyl-L-methionine + Homocysteine → S-Adenosyl-homocysteine + L-Methionine + H+ | cytosol | 2.1.1.10 | 1601_._19_._peg_._1826 | -
ATP:L-methionine S-adenosyltransferase | H2O + ATP + L-Methionine → Phosphate + PPi + S-Adenosyl-L-methionine + H+ | cytosol | 2.5.1.6 | 1601_._19_._peg_._103 | -
O-acetyl-L-homoserine:hydrogen sulfide S-(3-amino-3-carboxypropyl)transferase | H2S + O-Acetyl-L-homoserine → Acetate + Homocysteine | cytosol | 2.5.1.49, 4.2.99.10 | 1601_._19_._peg_._1704 | -
3-Mercaptolactate:NAD+ oxidoreductase | NAD + 3-Mercaptolactate ⇌ NADH + H+ + Mercaptopyruvate | cytosol | 1.1.1.27 | 1601_._19_._peg_._1480 or 1601_._19_._peg_._1894 | -
Succinyl-CoA:L-homoserine O-succinyltransferase | Succinyl-CoA + L-Homoserine → CoA + O-Succinyl-L-homoserine | cytosol | 2.3.1.46 | 1601_._19_._peg_._1537 or 1601_._19_._peg_._1703 | -
O4-succinyl-L-homoserine:hydrogen sulfide S-(3-amino-3-carboxypropyl)transferase | H2S + O-Succinyl-L-homoserine → Succinate + Homocysteine | cytosol | 2.5.1.-, 2.5.1.48 | 1601_._19_._peg_._1704 | -

Genes: 1601_._19_._peg_._291, 1601_._19_._peg_._1826, 1601_._19_._peg_._1536, 1601_._19_._peg_._1704, 1601_._19_._peg_._103, 1601_._19_._peg_._633, 1601_._19_._peg_._1480, 1601_._19_._peg_._1894, 1601_._19_._peg_._1537, 1601_._19_._peg_._1703

Subsystem: Cysteine and methionine metabolism